AGORA2 Staphylococcus aureus subsp aureus IS 105: Pentose and glucuronate interconversions
Organism: Staphylococcus aureus subsp aureus IS 105
3 reactions and 3 genes.

reaction | equation | compartment | EC | gene rule | PMID
L-arabinitol:NADP oxidoreductase | L-arabinitol + NADP+ <=> L-arabinose + H+ + NADPH | cytosol | 1.1.1.21 | IS105_RS15095 or IS105_RS10095 | -
L-ribulose-5-phosphate 3-epimerase | L-Ribulose 5-phosphate <=> L-Xylulose 5-phosphate | cytosol | 5.1.3.22, 5.-.-.- | 904781.3.1814_38.peg | -
UDPglucoseNAD+ oxidoreductase | H2O + 2 NAD+ + UDPglucose <=> 3 H+ + 2 NADH + UDP-D-glucuronate | cytosol | 1.1.1.22 | - | -

Genes: IS105_RS15095, IS105_RS10095, 904781.3.1814_38.peg